One subsystem of bin22.fa_assembly.RAST.mdl (vicru93/Community-scale-metabolic-modelling-in-AD), a genome-scale metabolic model of an organism or community that the file does not name: 10 reactions and 15 genes.
The model file names no subsystems; reactions are grouped by the subsystem or pathway that their identifiers have in BiGG, VMH, KEGG or MetaCyc, so a group may be only a fragment of its pathway.

1. (1S,2R)-1-C-(indol-3-yl)glycerol 3-phosphate D-glyceraldehyde-3-phosphate-lyase, EC 4.1.2.8, 4.2.1.20
   Indoleglycerol phosphate ⇌ Glyceraldehyde3-phosphate + indol  (cytosol)
   Genes: bin22.fa_assembly.RAST.CDS.980_mRNA and bin22.fa_assembly.RAST.CDS.583 and bin22.fa_assembly.RAST.CDS.980 and bin22.fa_assembly.RAST.CDS.582_mRNA and bin22.fa_assembly.RAST.CDS.583_mRNA and bin22.fa_assembly.RAST.CDS.582

2. L-serine hydro-lyase (adding indole; L-tryptophan-forming), EC 4.2.1.122, 4.2.1.20
   L-Serine + indol → H2O + L-Tryptophan  (cytosol)
   Genes: bin22.fa_assembly.RAST.CDS.980_mRNA and bin22.fa_assembly.RAST.CDS.583 and bin22.fa_assembly.RAST.CDS.980 and bin22.fa_assembly.RAST.CDS.582_mRNA and bin22.fa_assembly.RAST.CDS.583_mRNA and bin22.fa_assembly.RAST.CDS.582

3. Shikimate:NADP+ 3-oxidoreductase, EC 1.1.1.25, 1.1.1.282
   NADP + Shikimate ⇌ NADPH + H+ + 3-Dehydroshikimate  (cytosol)
   Genes: bin22.fa_assembly.RAST.CDS.307_mRNA and bin22.fa_assembly.RAST.CDS.307

4. Phosphoenolpyruvate:D-erythrose-4-phosphate C-(1-carboxyvinyl)transferase (phosphate hydrolysing, 2-carboxy-2-oxoethyl-forming), EC 2.5.1.54, 4.1.2.15
   H2O + Phosphoenolpyruvate + D-Erythrose4-phosphate → Phosphate + DAHP  (cytosol)
   Genes: bin22.fa_assembly.RAST.CDS.1648 and bin22.fa_assembly.RAST.CDS.1648_mRNA

5. 2-Dehydro-3-deoxy-D-arabino-heptonate 7-phosphate phosphate-lyase (cyclyzing), EC 4.2.3.4
   DAHP → Phosphate + 5-Dehydroquinate  (cytosol)
   Genes: bin22.fa_assembly.RAST.CDS.2276 and bin22.fa_assembly.RAST.CDS.2276_mRNA

6. 3-Dehydroquinate hydro-lyase, EC 4.2.1.10
   5-Dehydroquinate → H2O + 3-Dehydroshikimate  (cytosol)
   Genes: bin22.fa_assembly.RAST.CDS.306_mRNA and bin22.fa_assembly.RAST.CDS.306

7. Chorismate pyruvatemutase, EC 5.4.99.5
   Chorismate → Prephenate  (cytosol)

8. Prephenate:NAD+ oxidoreductase(decarboxylating), EC 1.3.1.12
   NAD + Prephenate → NADH + CO2 + p-hydroxyphenylpyruvate  (cytosol)
   Genes: bin22.fa_assembly.RAST.CDS.2277

9. Prephenate:NADP+ oxidoreductase(decarboxylating), EC 1.3.1.13
   NADP + Prephenate → NADPH + CO2 + p-hydroxyphenylpyruvate  (cytosol)
   Genes: bin22.fa_assembly.RAST.CDS.2277

10. prephenate hydro-lyase (decarboxylating; phenylpyruvate-forming), EC 4.2.1.51, 4.2.1.91
   H+ + Prephenate → H2O + CO2 + Phenylpyruvate  (cytosol)

Subsystem: Phenylalanine, tyrosine and tryptophan biosynthesis